# Cardiolipin Biosynthesis CL(i-12:0/21:0/22:0/22:0) (SMP0253019)

Organism: Homo sapiens
Category: Metabolite Pathway / Metabolic

## Description
Cardiolipin (CL) is an important component of the inner mitochondrial membrane where it constitutes about 20% of the total lipid composition. It is essential for the optimal function of numerous enzymes that are involved in mitochondrial energy metabolism (Wikipedia). Cardiolipin biosynthesis occurs mainly in the mitochondria, but there also exists an alternative synthesis route for CDP-diacylglycerol that takes place in the endoplasmic reticulum. This second route may supplement this pathway. All membrane-localized enzymes are coloured dark green in the image. First, dihydroxyacetone phosphate (or glycerone phosphate) from glycolysis is used by the cytosolic enzyme glycerol-3-phosphate dehydrogenase [NAD(+)] to synthesize sn-glycerol 3-phosphate. Second, the mitochondrial outer membrane enzyme glycerol-3-phosphate acyltransferase esterifies an acyl-group to the sn-1 position of sn-glycerol 3-phosphate to form 1-acyl-sn-glycerol 3-phosphate (lysophosphatidic acid or LPA). Third, the enzyme 1-acyl-sn-glycerol-3-phosphate acyltransferase converts LPA into phosphatidic acid (PA or 1,2-diacyl-sn-glycerol 3-phosphate) by esterifying an acyl-group to the sn-2 position of the glycerol backbone. PA is then transferred to the inner mitochondrial membrane to continue cardiolipin synthesis. Fourth, magnesium-dependent phosphatidate cytidylyltransferase catalyzes the conversion of PA into CDP-diacylglycerol. Fifth, CDP-diacylglycerol--glycerol-3-phosphate 3-phosphatidyltransferase synthesizes phosphatidylglycerophosphate (PGP). Sixth, phosphatidylglycerophosphatase and protein-tyrosine phosphatase dephosphorylates PGP to form phosphatidylglycerol (PG). Last, cardiolipin synthase catalyzes the synthesis of cardiolipin by transferring a phosphatidyl group from a second CDP-diacylglycerol to PG. It requires a divalent metal cation cofactor.

## Proteins
Glycerol-3-phosphate dehydrogenase [NAD(+)], cytoplasmic (GPD1, P21695); 1-Acyl-sn-glycerol-3-phosphate acyltransferase epsilon (AGPAT5, Q9NUQ2); Phosphatidate cytidylyltransferase 2 (CDS2, O95674); CDP-diacylglycerol--glycerol-3-phosphate 3-phosphatidyltransferase, mitochondrial (PGS1, Q32NB8); Phosphatidylglycerophosphatase and protein-tyrosine phosphatase 1 (PTPMT1, Q8WUK0); Cardiolipin synthase (CRLS1, Q9UJA2); Glycerol-3-phosphate acyltransferase

## Genes in the diagram
GPAM

## Metabolites
CDP-DG(22:0/22:0); Coenzyme A; Cytidine monophosphate; Cytidine triphosphate; Dihydroxyacetone phosphate; Glycerol 3-phosphate; Heneicosanoyl-CoA; Hydrogen Ion; Isododecanoyl-CoA; LysoPA(i-12:0/0:0); NAD; NADH; PG(16:0/16:0); Phosphate; Pyrophosphate; Water

## Reactions among these elements
1. Dihydroxyacetone phosphate + NADH => Glycerol 3-phosphate + NAD; catalyst: Glycerol-3-phosphate dehydrogenase [NAD(+)], cytoplasmic (GPD1)
2. Isododecanoyl-CoA + Glycerol 3-phosphate => Coenzyme A + LysoPA(i-12:0/0:0); catalyst: Glycerol-3-phosphate acyltransferase (GPAM)

## References
PMID 16678169, PMID 21173190, PMID 22409430, PMID 18238778, PMID 16460752, PMID 24549054, PMID 7772607, PMID 14702039, PMID 17974005